One subsystem of KBase model GCF_000024065.1, a genome-scale metabolic model of Jonesia denitrificans DSM 20603: 8 reactions and 6 genes.
The model file names no subsystems; reactions are grouped by the subsystem or pathway that their identifiers have in BiGG, VMH, KEGG or MetaCyc, so a group may be only a fragment of its pathway.

1. ATP:D-tagatose-6-phosphate 1-phosphotransferase, EC 2.7.1.11, 2.7.1.144, 2.7.1.56
   ATP + D-Tagatose 6-phosphate <-> ADP + H+ + D-Tagatose 1,6-biphosphate  (cytosol)
   Genes: JDEN_RS00325 or JDEN_RS06195
   KEGG R03236

2. UDPglucose 4-epimerase, EC 5.1.3.2
   UDP-glucose <-> UDP-galactose  (cytosol)
   Genes: JDEN_RS11385
   KEGG R00291

3. UDP-D-galactopyranose furanomutase, EC 5.4.99.9
   UDP-galactose <-> UDP-D-galacto-1,4-furanose  (cytosol)
   Genes: JDEN_RS12710
   KEGG R00505

4. a-galactosidase (stachyose), EC 3.2.1.22
   H2O + Stachyose -> Galactose + Melitose  (cytosol)
   Genes: JDEN_RS12440
   KEGG R06152

5. melibiose galactohydrolase, EC 3.2.1.22
   H2O + Melibiose <-> D-Glucose + Galactose  (cytosol)
   Genes: JDEN_RS12440
   KEGG R06091

6. ATP:D-galactose 1-phosphotransferase, EC 2.7.1.6
   ATP + Galactose <-> ADP + H+ + D-Galactose 1-phosphate  (cytosol)
   Genes: JDEN_RS11070
   KEGG R01092

7. Raffinose galactohydrolase, EC 3.2.1.22
   H2O + Melitose -> Sucrose + Galactose  (cytosol)
   Genes: JDEN_RS12440
   KEGG R06070

8. rxn03838, EC 3.2.1.22
   H2O + Manninotriose -> Galactose + Melibiose  (cytosol)
   Genes: JDEN_RS12440
   KEGG R06096

Subsystem: Galactose metabolism